A KEGG organism pathway
Organism: Clostridium botulinum E3 (Prokaryotes > Bacteria > Clostridia > Clostridium)
The steps and any description are KEGG's general ones. This genome's genes are matched to them by orthology.

Reactions
- UDP-N-acetyl-alpha-D-glucosamine => UDP-N-acetyl-3-(1-carboxyvinyl)-D-glucosamine. Phosphoenolpyruvate + UDP-N-acetyl-alpha-D-glucosamine <=> UDP-N-acetyl-3-(1-carboxyvinyl)-D-glucosamine + Orthophosphate (R00660, EC 2.5.1.7). Catalysed by UDP-N-acetylglucosamine 1-carboxyvinyltransferase: murA (CLH_0493), murA (CLH_3346).
- UDP-N-acetyl-3-(1-carboxyvinyl)-D-glucosamine => UDP-N-acetylmuramate. UDP-N-acetylmuramate + NAD+ <=> UDP-N-acetyl-3-(1-carboxyvinyl)-D-glucosamine + NADH + H+ (R03191, EC 1.3.1.98). Catalysed by UDP-N-acetylmuramate dehydrogenase: murB (CLH_3093).
- UDP-N-acetylmuramate => UDP-N-acetylmuramoyl-L-alanine. ATP + UDP-N-acetylmuramate + L-Alanine <=> ADP + Orthophosphate + UDP-N-acetylmuramoyl-L-alanine (R03193, EC 6.3.2.8). Catalysed by UDP-N-acetylmuramate--alanine ligase: murC (CLH_0137).
- UDP-N-acetylmuramoyl-L-alanine => UDP-N-acetylmuramoyl-L-alanyl-D-glutamate. ATP + UDP-N-acetylmuramoyl-L-alanine + D-Glutamate <=> ADP + Orthophosphate + UDP-N-acetylmuramoyl-L-alanyl-D-glutamate (R02783, EC 6.3.2.9). Catalysed by UDP-N-acetylmuramoylalanine--D-glutamate ligase: murD (CLH_0181).
- UDP-N-acetylmuramoyl-L-alanyl-gamma-D-glutamyl-L-lysine + D-Alanyl-D-alanine => UDPMurNAc(oyl-L-Ala-D-gamma-Glu-L-Lys-D-Ala-D-Ala). ATP + UDP-N-acetylmuramoyl-L-alanyl-gamma-D-glutamyl-L-lysine + D-Alanyl-D-alanine <=> ADP + Orthophosphate + UDPMurNAc(oyl-L-Ala-D-gamma-Glu-L-Lys-D-Ala-D-Ala) (R04573, EC 6.3.2.10). Catalysed by UDP-N-acetylmuramoyl-tripeptide--D-alanyl-D-alanine ligase: CLH_2209.
- UDPMurNAc(oyl-L-Ala-D-gamma-Glu-L-Lys-D-Ala-D-Ala) + di-trans,poly-cis-Undecaprenyl phosphate => MurAc(oyl-L-Ala-D-gamma-Glu-L-Lys-D-Ala-D-Ala)-diphospho-undecaprenol. UDPMurNAc(oyl-L-Ala-D-gamma-Glu-L-Lys-D-Ala-D-Ala) + di-trans,poly-cis-Undecaprenyl phosphate <=> UMP + MurAc(oyl-L-Ala-D-gamma-Glu-L-Lys-D-Ala-D-Ala)-diphospho-undecaprenol (R05629, EC 2.7.8.13). Catalysed by phospho-N-acetylmuramoyl-pentapeptide-transferase: mraY (CLH_2208).
- MurAc(oyl-L-Ala-D-gamma-Glu-L-Lys-D-Ala-D-Ala)-diphospho-undecaprenol => Undecaprenyl-diphospho-N-acetylmuramoyl-(N-acetylglucosamine)-L-alanyl-gamma-D-glutamyl-L-lysyl-D-alanyl-D-alanine. MurAc(oyl-L-Ala-D-gamma-Glu-L-Lys-D-Ala-D-Ala)-diphospho-undecaprenol + UDP-N-acetyl-alpha-D-glucosamine <=> Undecaprenyl-diphospho-N-acetylmuramoyl-(N-acetylglucosamine)-L-alanyl-gamma-D-glutamyl-L-lysyl-D-alanyl-D-alanine + UDP (R05662, EC 2.4.1.227). Catalysed by UDP-N-acetylglucosamine--N-acetylmuramyl-(pentapeptide) pyrophosphoryl-undecaprenol N-acetylglucosamine transferase: murG (CLH_0754).
- Undecaprenyl-diphospho-N-acetylmuramoyl-(N-acetylglucosamine)-L-alanyl-gamma-D-glutamyl-L-lysyl-D-alanyl-D-alanine => Undecaprenyl-diphospho-N-acetylmuramoyl-(N-acetylglucosamine)-L-alanyl-D-isoglutaminyl-L-lysyl-D-alanyl-D-alanine. ATP + Undecaprenyl-diphospho-N-acetylmuramoyl-(N-acetylglucosamine)-L-alanyl-gamma-D-glutamyl-L-lysyl-D-alanyl-D-alanine + Ammonia <=> ADP + Orthophosphate + Undecaprenyl-diphospho-N-acetylmuramoyl-(N-acetylglucosamine)-L-alanyl-D-isoglutaminyl-L-lysyl-D-alanyl-D-alanine (R05030, EC 6.3.5.13). Catalysed by lipid II isoglutaminyl synthase (glutamine-hydrolysing): CLH_2352; lipid II isoglutaminyl synthase (glutamine-hydrolysing): CLH_2351.
- UDP-N-acetylmuramoyl-L-alanyl-D-glutamate => UDP-N-acetylmuramoyl-L-alanyl-gamma-D-glutamyl-meso-2,6-diaminopimelate. ATP + UDP-N-acetylmuramoyl-L-alanyl-D-glutamate + meso-2,6-Diaminoheptanedioate <=> ADP + Orthophosphate + UDP-N-acetylmuramoyl-L-alanyl-gamma-D-glutamyl-meso-2,6-diaminopimelate (R02788, EC 6.3.2.13). Catalysed by UDP-N-acetylmuramoyl-L-alanyl-D-glutamate--2,6-diaminopimelate ligase: murE (CLH_2210).
- UDP-N-acetylmuramoyl-L-alanyl-gamma-D-glutamyl-meso-2,6-diaminopimelate + D-Alanyl-D-alanine => UDP-N-acetylmuramoyl-L-alanyl-D-glutamyl-6-carboxy-L-lysyl-D-alanyl-D-alanine. ATP + UDP-N-acetylmuramoyl-L-alanyl-gamma-D-glutamyl-meso-2,6-diaminopimelate + D-Alanyl-D-alanine <=> ADP + Orthophosphate + UDP-N-acetylmuramoyl-L-alanyl-D-glutamyl-6-carboxy-L-lysyl-D-alanyl-D-alanine (R04617, EC 6.3.2.10). Catalysed by UDP-N-acetylmuramoyl-tripeptide--D-alanyl-D-alanine ligase: CLH_2209.
- UDP-N-acetylmuramoyl-L-alanyl-D-glutamyl-6-carboxy-L-lysyl-D-alanyl-D-alanine + di-trans,poly-cis-Undecaprenyl phosphate => Undecaprenyl-diphospho-N-acetylmuramoyl-L-alanyl-D-glutamyl-meso-2,6-diaminopimeloyl-D-alanyl-D-alanine. UDP-N-acetylmuramoyl-L-alanyl-D-glutamyl-6-carboxy-L-lysyl-D-alanyl-D-alanine + di-trans,poly-cis-Undecaprenyl phosphate <=> UMP + Undecaprenyl-diphospho-N-acetylmuramoyl-L-alanyl-D-glutamyl-meso-2,6-diaminopimeloyl-D-alanyl-D-alanine (R05630, EC 2.7.8.13). Catalysed by phospho-N-acetylmuramoyl-pentapeptide-transferase: mraY.
- Undecaprenyl-diphospho-N-acetylmuramoyl-L-alanyl-D-glutamyl-meso-2,6-diaminopimeloyl-D-alanyl-D-alanine => Undecaprenyl-diphospho-N-acetylmuramoyl-(N-acetylglucosamine)-L-alanyl-D-glutamyl-meso-2,6-diaminopimeloyl-D-alanyl-D-alanine. Undecaprenyl-diphospho-N-acetylmuramoyl-L-alanyl-D-glutamyl-meso-2,6-diaminopimeloyl-D-alanyl-D-alanine + UDP-N-acetyl-alpha-D-glucosamine <=> Undecaprenyl-diphospho-N-acetylmuramoyl-(N-acetylglucosamine)-L-alanyl-D-glutamyl-meso-2,6-diaminopimeloyl-D-alanyl-D-alanine + UDP (R05032, EC 2.4.1.227). Catalysed by UDP-N-acetylglucosamine--N-acetylmuramyl-(pentapeptide) pyrophosphoryl-undecaprenol N-acetylglucosamine transferase: murG.
- UDP-N-acetyl-3-(1-carboxyvinyl)-D-glucosamine => UDP-N-acetylmuramate. UDP-N-acetylmuramate + NADP+ <=> UDP-N-acetyl-3-(1-carboxyvinyl)-D-glucosamine + NADPH + H+ (R03192, EC 1.3.1.98). Catalysed by UDP-N-acetylmuramate dehydrogenase: murB.
- D-Alanine <=> D-Alanyl-D-alanine. ATP + 2 D-Alanine <=> ADP + Orthophosphate + D-Alanyl-D-alanine (R01150, EC 6.3.2.4). Catalysed by D-alanine-D-alanine ligase: ddlB (CLH_2823).
- trans,trans-Farnesyl diphosphate => di-trans,poly-cis-Undecaprenyl diphosphate. trans,trans-Farnesyl diphosphate + 8 Isopentenyl diphosphate <=> di-trans,poly-cis-Undecaprenyl diphosphate + 8 Diphosphate (R06447, EC 2.5.1.31). Catalysed by undecaprenyl diphosphate synthase: uppS (CLH_1213), CLH_2653.
- di-trans,poly-cis-Undecaprenyl diphosphate => di-trans,poly-cis-Undecaprenyl phosphate. di-trans,poly-cis-Undecaprenyl diphosphate + H2O <=> di-trans,poly-cis-Undecaprenyl phosphate + Orthophosphate (R05627, EC 3.6.1.27). Catalysed by undecaprenyl-diphosphatase: uppP (CLH_2348).

Other genes on the map
- CLH_0936: membrane carboxypeptidase MrcB [K05366; EC 2.4.99.28, 3.4.16.4]
- ftsW (CLH_2207): cell division protein FtsW [K03588; EC 2.4.99.28]
- CLH_3096: stage V sporulation protein E [K03588; EC 2.4.99.28]
- CLH_0555: stage V sporulation protein E [K05837; EC 2.4.99.28]
- CLH_2404: stage V sporulation protein E [K05837; EC 2.4.99.28]
- CLH_0551: penicillin-binding Protein dimerisation domain family [K05515; EC 3.4.16.4]
- CLH_2211: stage V sporulation protein D [K08384]
- CLH_3095: penicillin-binding protein [K05364]
- CLH_0571: D-alanyl-D-alanine carboxypeptidase [K07258; EC 3.4.16.4]
- CLH_2091: putative serine-type D-Ala-D-Ala carboxypeptidase [K07258; EC 3.4.16.4]
- dacF (CLH_2096): serine-type D-Ala-D-Ala carboxypeptidase [K07258; EC 3.4.16.4]

This pathway is Peptidoglycan biosynthesis - Clostridium botulinum E3.
KEGG pathway cbt00550
Class: Metabolism > Glycan biosynthesis and metabolism

Peptidoglycan is a macromolecule made of long aminosugar strands cross-linked by short peptides. It forms the cell wall in bacteria surrounding the cytoplasmic membrane. The glycan strands are typically comprised of repeating N-acetylglucosamine (GlcNAc) and N-acetylmuramic acid (MurNAc) disaccharides. Each MurNAc is linked to a peptide of three to five amino acid residues. Disaccharide subunits are first assembled on the cytoplasmic side of the bacterial membrane on a polyisoprenoid anchor (lipid I and II). Polymerization of disaccharide subunits by transglycosylases and cross-linking of glycan strands by transpeptidases occur on the other side of the membrane. Bacterial cell wall biosynthesis inhibitors form a major class of antibiotics.
